Path2Models BMID000000141680: Lysine biosynthesis
Organism: Magnetospirillum magneticum (strain AMB-1 / ATCC 700264)
15 reactions and 30 genes.
The model assigns no subsystems; reactions are grouped by the KEGG pathway of their KEGG reaction, so a group may be only a fragment of its pathway. Arrows are two-way because the pipeline did not curate directions.

- ATP + L-aspartate(1-) ⇌ 4-phosphonato-L-aspartic acid(2-) + ADP in the intracellular. ATP:L-aspartate 4-phosphotransferase (EC 2.7.2.4), encoded by amb1612 or MetaCyc_GJNU_1629_MONOMER.
- H(+) + 4-phosphonato-L-aspartic acid(2-) + NADPH ⇌ L-aspartate 4-semialdehyde + NADP(+) + phosphate in the intracellular. L-Aspartate-4-semialdehyde:NADP+ oxidoreductase (phosphorylating) (EC 1.2.1.11), encoded by amb0587 or MetaCyc_GJNU_592_MONOMER.
- H(+) + NADH(2-) + L-aspartate 4-semialdehyde ⇌ L-homoserine zwitterion + NAD(+) in the intracellular. L-Homoserine:NAD+ oxidoreductase (EC 1.1.1.3), encoded by amb3728.
- H(+) + L-aspartate 4-semialdehyde + NADPH ⇌ L-homoserine zwitterion + NADP(+) in the intracellular. L-homoserine:NADP+ oxidoreductase (EC 1.1.1.3), encoded by amb3728 or MetaCyc_GJNU_3772_MONOMER.
- pyruvate + L-aspartate 4-semialdehyde ⇌ H(+) + H2O + (4S)-4-hydroxy-2,3,4,5-tetrahydro-(2S)-dipicolinate in the intracellular. L-aspartate-4-semialdehyde hydro-lyase [adding pyruvate and cyclizing; (2S,4S)-4-hydroxy-2,3,4,5-tetrahydrodipicolinate-forming] (EC 4.3.3.-, 4.3.3.7), encoded by amb2289 or amb2543 or MetaCyc_GJNU_2316_MONOMER or MetaCyc_GJNU_2573_MONOMER.
- H(+) + UDP-N-acetylmuramoyl-L-alanyl-D-glutamyl-6-carboxy-L-lysyl-D-alanyl-D-alanine + ADP + phosphate ⇌ UDP-N-acetylmuramoyl-L-alanyl-D-gamma-glutamyl-meso-2,6-diaminoheptanedioate(4-) + ATP + D-alanyl-D-alanine in the intracellular. UDP-N-acetylmuramoyl-L-alanyl-D-glutamyl-meso-2,6-diaminoheptanedioate:D-alanyl-D-alanine ligase(ADP-forming) (EC 6.3.2.10, 6.3.2.15), encoded by amb3844 or MetaCyc_GJNU_3890_MONOMER.
- H(+) + UDP-N-acetylmuramoyl-L-alanyl-D-gamma-glutamyl-meso-2,6-diaminoheptanedioate(4-) + ADP + phosphate ⇌ ATP + meso-2,6-diaminopimelic acid dizwitterion + UDP-N-acetylmuramoyl-L-alanyl-D-glutamate(4-) in the intracellular. UDP-N-acetylmuramoyl-L-alanyl-D-glutamate:(L)-meso-2,6-diaminoheptanedioate gamma-ligase (ADP-forming) (EC 6.3.2.13), encoded by amb3843 or MetaCyc_GJNU_3889_MONOMER.
- (2S,6S)-2,6-diaminopimelic acid dizwitterion ⇌ meso-2,6-diaminopimelic acid dizwitterion in the intracellular. LL-2,6-Diaminoheptanedioate 2-epimerase (EC 5.1.1.7), encoded by amb0215 or MetaCyc_GJNU_216_MONOMER.
- H(+) + meso-2,6-diaminopimelic acid dizwitterion ⇌ CO(2) + L-lysinium(1+) in the intracellular. meso-2,6-diaminoheptanedioate carboxy-lyase (L-lysine-forming) (EC 4.1.1.20), encoded by amb4491 or MetaCyc_GJNU_1116_MONOMER or MetaCyc_GJNU_1404_MONOMER or MetaCyc_GJNU_4545_MONOMER.
- H2O + (S)-2,3,4,5-tetrahydrodipicolinate(2-) + succinyl-CoA(5-) ⇌ CoA + L-2-succinylamino-6-oxoheptanedioate(3-) in the intracellular. Succinyl-CoA:2,3,4,5-tetrahydropyridine-2,6-dicarboxylate N-succinyltransferase (EC 2.3.1.117), encoded by amb3873.
- L-2-succinylamino-6-oxoheptanedioate(3-) + L-glutamate ⇌ N-(3-carboxylatopropionyl)-LL-2,6-diaminopimelate(2-) + 2-oxoglutarate in the intracellular. N-Succinyl-L-2,6-diaminoheptanedioate:2-oxoglutarate amino-transferase (EC 2.6.1.17), encoded by amb0316 or amb0812 or MetaCyc_GJNU_317_MONOMER.
- H2O + 2-oxoglutarate + acetyl-CoA(4-) ⇌ H(+) + (2R)-homocitrate + CoA in the intracellular. acetyl-CoA:2-oxoglutarate C-acetyltransferase (thioester-hydrolysing, carboxymethyl forming) (EC 2.3.3.14, 4.1.3.21), encoded by amb1562 or MetaCyc_GJNU_678_MONOMER or MetaCyc_GJNU_1579_MONOMER.
- H2O + but-1-ene-1,2,4-tricarboxylate ⇌ (2R)-homocitrate in the intracellular. 2-Hydroxybutane-1,2,4-tricarboxylate hydro-lyase (EC 4.2.1.114, 4.2.1.36, 4.2.1.79), encoded by amb3651.
- succinate(2-) + (2S,6S)-2,6-diaminopimelic acid dizwitterion ⇌ N-(3-carboxylatopropionyl)-LL-2,6-diaminopimelate(2-) + H2O in the intracellular. N-Succinyl-LL-2,6-diaminoheptanedioate amidohydrolase (EC 3.5.1.18), encoded by amb3874 or MetaCyc_GJNU_3920_MONOMER.
- H(+) + H2O + (S)-2,3,4,5-tetrahydrodipicolinate(2-) ⇌ (S)-2-amino-6-oxopimelate in the intracellular. R04336 (EC 3.5.99.-), no gene assigned.

Genes: amb1612, MetaCyc_GJNU_1629_MONOMER, amb0587, MetaCyc_GJNU_592_MONOMER, amb3728, MetaCyc_GJNU_3772_MONOMER, amb3844, MetaCyc_GJNU_3890_MONOMER, amb2289, amb2543, MetaCyc_GJNU_2316_MONOMER, MetaCyc_GJNU_2573_MONOMER, amb3873, amb0316, amb0812, MetaCyc_GJNU_317_MONOMER, amb3874, MetaCyc_GJNU_3920_MONOMER, amb0215, MetaCyc_GJNU_216_MONOMER, amb4491, MetaCyc_GJNU_1116_MONOMER, MetaCyc_GJNU_1404_MONOMER, MetaCyc_GJNU_4545_MONOMER, amb1562, MetaCyc_GJNU_678_MONOMER, MetaCyc_GJNU_1579_MONOMER, amb3843, MetaCyc_GJNU_3889_MONOMER, amb3651